MEintmetabat1091Balanced (celawson87/reverseEcology): Teichoic and lipoteichoic acids biosynthesis
Organism: an organism or community that the file does not name
11 reactions and 2 genes.

reaction | equation | compartment | EC | gene rule | PMID
isopentadecanoyl-lipoteichoic acid synthesis (n=24), linked, glucose substituted | Isopentadecanoyllipoteichoic acid (n=24), linked, unsubstituted + 24 UDP-glucose ⇌ Isopentadecanoyllipoteichoic acid (n=24), linked, glucose substituted + 24 UDP | cytoplasm | 2.4.1.52 | kb|g.236095.CDS.1786 | -
Poly(glycerol-phosphate) alpha-glucosyltransferase | 45 UDP-glucose + Prenol-45n teichoic acid ⇌ 45 UDP + Prenol-45n teichoic acid-glucose substituted | cytoplasm | 2.4.1.52 | kb|g.236095.CDS.1786 | -
anteisoheptadecanoyl-lipoteichoic acid synthesis (n=24), linked, glucose substituted | 24 UDP-glucose + Anteisoheptadecanoyllipoteichoic acid (n=24), linked, unsubstituted ⇌ 24 UDP + Anteisoheptadecanoyllipoteichoic acid (n=24), linked, glucose substituted | cytoplasm | 2.4.1.52 | kb|g.236095.CDS.1786 | -
anteisopentadecanoyl-lipoteichoic acid synthesis (n=24), linked, glucose substituted | 24 UDP-glucose + Anteisopentadecanoyllipoteichoic acid (n=24), linked, unsubstituted ⇌ 24 UDP + Anteisopentadecanoyllipoteichoic acid (n=24), linked, glucose substituted | cytoplasm | 2.4.1.52 | kb|g.236095.CDS.1786 | -
Undecaprenyl-diphosphate phosphohydrolase | H2O + Bactoprenyl diphosphate → H+ + Phosphate + Undecaprenylphosphate | cytoplasm | 3.6.1.27 | kb|g.236095.CDS.970 | -
palmitoyl-lipoteichoic acid synthesis (n=24), linked, glucose substituted | 24 UDP-glucose + Palmitoyllipoteichoic acid (n=24), linked, unsubstituted ⇌ 24 UDP + Palmitoyllipoteichoic acid (n=24), linked, glucose substituted | cytoplasm | 2.4.1.52 | kb|g.236095.CDS.1786 | -
isohexadecanoyl-lipoteichoic acid synthesis (n=24), linked, glucose substituted | 24 UDP-glucose + Isohexadecanoyllipoteichoic acid (n=24), linked, unsubstituted ⇌ 24 UDP + Isohexadecanoyllipoteichoic acid (n=24), linked, glucose substituted | cytoplasm | 2.4.1.52 | kb|g.236095.CDS.1786 | -
isotetradecanoyl-lipoteichoic acid synthesis (n=24), linked, glucose substituted | 24 UDP-glucose + Isotetradecanoyllipoteichoic acid (n=24), linked, unsubstituted ⇌ 24 UDP + Isotetradecanoyllipoteichoic acid (n=24), linked, glucose substituted | cytoplasm | 2.4.1.52 | kb|g.236095.CDS.1786 | -
myristoyl-lipoteichoic acid synthesis (n=24), linked, glucose substituted | 24 UDP-glucose + Myristoyllipoteichoic acid (n=24), linked, unsubstituted ⇌ 24 UDP + Myristoyllipoteichoic acid (n=24), linked, glucose substituted | cytoplasm | 2.4.1.52 | kb|g.236095.CDS.1786 | -
stearoyl-lipoteichoic acid synthesis (n=24), linked, glucose substituted | 24 UDP-glucose + Stearoyllipoteichoic acid (n=24), linked, unsubstituted ⇌ 24 UDP + Stearoyllipoteichoic acid (n=24), linked, glucose substituted | cytoplasm | 2.4.1.52 | kb|g.236095.CDS.1786 | -
isoheptadecanoyl-lipoteichoic acid synthesis (n=24), linked, glucose substituted | 24 UDP-glucose + Isoheptadecanoyllipoteichoic acid (n=24), linked, unsubstituted ⇌ 24 UDP + Isoheptadecanoyllipoteichoic acid (n=24), linked, glucose substituted | cytoplasm | 2.4.1.52 | kb|g.236095.CDS.1786 | -

Genes: kb|g.236095.CDS.1786, kb|g.236095.CDS.970